Organism: Rattus norvegicus
Category: Metabolite Pathway / Metabolic

## Description
A triglyceride (TG, triacylglycerol, TAG, or triacylglyceride) is an ester derived from glycerol and three fatty acids. Triglycerides are the main constituents of body fat in humans and other animals, as well as vegetable fat. They are also present in the blood to enable the bidirectional transference of adipose fat and blood glucose from the liver, and are a major component of human skin oils (Wikipedia). De novo biosynthesis of triglycerides is also known as the phosphatidic acid pathway, and it is mainly associated with the liver and adipose tissue. All membrane-localized enzymes are coloured dark green in the image. First, dihydroxyacetone phosphate (or glycerone phosphate) from glycolysis is used by the cytosolic enzyme glycerol-3-phosphate dehydrogenase [NAD(+)] to synthesize sn-glycerol 3-phosphate. Second, the mitochondrial outer membrane enzyme glycerol-3-phosphate acyltransferase esterifies an acyl-group to the sn-1 position of sn-glycerol 3-phosphate to form 1-acyl-sn-glycerol 3-phosphate (lysophosphatidic acid or LPA). The next three steps are localized to the endoplasmic reticulum membrane. The enzyme 1-acyl-sn-glycerol-3-phosphate acyltransferase converts LPA into phosphatidic acid (1,2-diacyl-sn-glycerol 3-phosphate) by esterifying an acyl-group to the sn-2 position of the glycerol backbone. Next, magnesium-dependent phosphatidate phosphatase catalyzes the conversion of phosphatidic acid into diacylglycerol. Last, the enzyme diacylglycerol O-acyltransferase synthesizes triacylglycerol from diacylglycerol and a fatty acyl-CoA.

## Reactions
1. NADH + Dihydroxyacetone phosphate + Hydrogen Ion => NAD + Glycerol 3-phosphate; catalyst: Glycerol-3-phosphate dehydrogenase [NAD(+)], cytoplasmic (Gpd1l)
2. Heneicosanoyl-CoA + Glycerol 3-phosphate => Coenzyme A + LPA(21:0/0:0); catalyst: Glycerol-3-phosphate acyltransferase 2, mitochondrial (Gpat2)
3. Transport: LPA(21:0/0:0) [Mitochondrial Outer Membrane] => LPA(21:0/0:0) [Endoplasmic Reticulum Membrane]
4. LPA(21:0/0:0) + Isododecanoyl-CoA => Coenzyme A + PA(21:0/i-12:0); catalyst: 1-acylglycerol-3-phosphate O-acyltransferase 1
5. PA(21:0/i-12:0) + Water => Phosphate + DG(21:0/i-12:0/0:0); catalyst: Lipin 2
6. Isononadecanoyl-CoA + DG(21:0/i-12:0/0:0) => Coenzyme A + TG(21:0/i-12:0/i-19:0); catalyst: Diacylglycerol O-acyltransferase (Dgat1)

## Linked pathways
Glycolysis via Dihydroxyacetone phosphate

## Proteins
Glycerol-3-phosphate dehydrogenase [NAD(+)] (Gpd1l, D3ZAP9); Glycerol-3-phosphate acyltransferase 2, mitochondrial (Gpat2, D3ZI76); 1-acylglycerol-3-phosphate O-acyltransferase 1; Lipin 2; Diacylglycerol O-acyltransferase 1 (Dgat1, Q9ERM3)

## Metabolites
Coenzyme A; DG(21:0/i-12:0/0:0); Dihydroxyacetone phosphate; Glycerol 3-phosphate; Heneicosanoyl-CoA; Hydrogen Ion; Isododecanoyl-CoA; Isononadecanoyl-CoA; LPA(21:0/0:0); NAD; NADH; PA(21:0/i-12:0); Phosphate; TG(21:0/i-12:0/i-19:0); Water

## References
PMID 15057822, PMID 22673903

Pathway: De Novo Triacylglycerol Biosynthesis TG(21:0/i-12:0/i-19:0) (SMP0105982, PW107023)